Amino Acid Metabolism in Achromobacter xylosoxidans
Subsystem of Achromobacter xylosoxidans GCA_000967095.1 (cristalzucsd/Achromobacter_xylosoxidans), a genome-scale metabolic model of Achromobacter xylosoxidans. It holds 4 reactions.
The model file names no subsystems; reactions are grouped by the subsystem or pathway that their identifiers have in BiGG, VMH, KEGG or MetaCyc, so a group may be only a fragment of its pathway.

1. Aminopeptidase
   H2O + Gly glu L <-> L-Glutamate + Glycine  (cytoplasm)

2. Aminopeptidase
   H2O + Gly asn L <-> Glycine + L-Asparagine  (cytoplasm)

3. Aminopeptidase
   H2O + Gly pro L -> Glycine + L-Proline  (cytoplasm)

4. Aminopeptidase
   H2O + Ala L asp L <-> L-Aspartate + L-Alanine  (cytoplasm)